# Cardiolipin Biosynthesis CL(15:0/a-15:0/i-18:0/20:0) (SMP0300586)

Organism: Mus musculus
Category: Metabolite Pathway / Metabolic

## Description
Cardiolipin (CL) is an important component of the inner mitochondrial membrane where it constitutes about 20% of the total lipid composition. It is essential for the optimal function of numerous enzymes that are involved in mitochondrial energy metabolism (Wikipedia). Cardiolipin biosynthesis occurs mainly in the mitochondria, but there also exists an alternative synthesis route for CDP-diacylglycerol that takes place in the endoplasmic reticulum. This second route may supplement this pathway. All membrane-localized enzymes are coloured dark green in the image. First, dihydroxyacetone phosphate (or glycerone phosphate) from glycolysis is used by the cytosolic enzyme glycerol-3-phosphate dehydrogenase [NAD(+)] to synthesize sn-glycerol 3-phosphate. Second, the mitochondrial outer membrane enzyme glycerol-3-phosphate acyltransferase esterifies an acyl-group to the sn-1 position of sn-glycerol 3-phosphate to form 1-acyl-sn-glycerol 3-phosphate (lysophosphatidic acid or LPA). Third, the enzyme 1-acyl-sn-glycerol-3-phosphate acyltransferase converts LPA into phosphatidic acid (PA or 1,2-diacyl-sn-glycerol 3-phosphate) by esterifying an acyl-group to the sn-2 position of the glycerol backbone. PA is then transferred to the inner mitochondrial membrane to continue cardiolipin synthesis. Fourth, magnesium-dependent phosphatidate cytidylyltransferase catalyzes the conversion of PA into CDP-diacylglycerol. Fifth, CDP-diacylglycerol--glycerol-3-phosphate 3-phosphatidyltransferase synthesizes phosphatidylglycerophosphate (PGP). Sixth, phosphatidylglycerophosphatase and protein-tyrosine phosphatase dephosphorylates PGP to form phosphatidylglycerol (PG). Last, cardiolipin synthase catalyzes the synthesis of cardiolipin by transferring a phosphatidyl group from a second CDP-diacylglycerol to PG. It requires a divalent metal cation cofactor.

## Reactions among these elements
1. Dihydroxyacetone phosphate + NADH => Glycerol 3-phosphate + NAD; catalyst: Glycerol-3-phosphate dehydrogenase [NAD(+)], cytoplasmic (Gpd1)
2. CDP-DG(15:0/15:0) + Glycerol 3-phosphate => PGP(15:0/15:0) + Cytidine monophosphate; catalyst: CDP-diacylglycerol--glycerol-3-phosphate 3-phosphatidyltransferase, mitochondrial

## Proteins
Glycerol-3-phosphate dehydrogenase [NAD(+)], cytoplasmic (Gpd1, P13707); Glycerol-3-phosphate dehydrogenase [NAD(+)], cytoplasmic (Gpd1, Q5DTS5); 1-Acyl-sn-glycerol-3-phosphate acyltransferase epsilon (Agpat5, Q9D1E8); 1-acyl-sn-glycerol-3-phosphate acyltransferase epsilon (Agpat5, Q8CGN6); Phosphatidate cytidylyltransferase 2 (Cds2, Q99L43); Phosphatidate cytidylyltransferase 2 (Cds2, Q6NSU1); CDP-diacylglycerol--glycerol-3-phosphate 3-phosphatidyltransferase, mitochondrial (Pgs1, Q8BHF7); CDP-diacylglycerol--glycerol-3-phosphate 3-phosphatidyltransferase, mitochondrial (Pgs1, Q8R4R7); Phosphatidylglycerophosphatase and protein-tyrosine phosphatase 1 (Ptpmt1, Q66GT5); Phosphatidylglycerophosphatase and protein-tyrosine phosphatase 1 (Ptpmt1, Q9D622); Glycerol-3-phosphate acyltransferase; Cardiolipin synthase

## Genes in the diagram
Gpam, Crls1

## Metabolites
CDP-DG(15:0/15:0); Coenzyme A; Cytidine monophosphate; Cytidine triphosphate; Dihydroxyacetone phosphate; Glycerol 3-phosphate; Hydrogen Ion; LysoPA(15:0/0:0); NAD; NADH; Oleoyl-CoA; PA(15:0/15:0); PG(16:0/16:0); PGP(15:0/15:0); Phosphate; Pyrophosphate; Tetradecanoyl-CoA ; Water

## References
PMID 3027100, PMID 3755721, PMID 3015943, PMID 1721057, PMID 16682971, PMID 16141072